Exchange/demand reaction in Escherichia coli DEC4F
Subsystem of AGORA2 Escherichia coli DEC4F, a genome-scale metabolic model of Escherichia coli DEC4F, version 2.01. It holds 574 reactions and 115 genes.

1. Demand for ATP, Cytosolic
   ATP + Water => ADP + proton + hydrogenphosphate  (cytosol)

2. DNA replication
   => DNA replication  (cytosol)
   Genes: (WP_000126692.1 or BC56_RS28125 or BC56_RS20480 or BC56_RS03300 or WP_000290823.1) and unknown gene and BC56_RS22210 and unknown gene and BC56_RS04035 and BC56_RS18510 and unknown gene and BC56_RS08135 and BC56_RS10885 and BC56_RS08065 and unknown genes and BC56_RS04815 and (BC56_RS04810 or WP_000059116.1) and unknown gene and (BC56_RS07920 or WP_001411704.1 or WP_000918827.1) and (BC56_RS04825 or WP_000072067.1) and unknown gene and BC56_RS00165 and BC56_RS00690 and (BC56_RS11745 or WP_001281251.1) and (WP_001295576.1 or BC56_RS15650) and BC56_RS22960

3. Protein biosynthesis
   => Protein biosynthesis  (cytosol)
   Genes: BC56_RS18560 and BC56_RS07315 and BC56_RS24540 and BC56_RS22200 and BC56_RS03780 and BC56_RS03810 and (WP_000004459.1 or BC56_RS03650) and BC56_RS14675 and BC56_RS06720 and BC56_RS03745 and BC56_RS03795 and unknown gene and BC56_RS03805 and BC56_RS00090 and BC56_RS03725 and BC56_RS00400 and BC56_RS07320 and BC56_RS03755 and BC56_RS10430 and BC56_RS03695 and BC56_RS03680 and BC56_RS20245 and BC56_RS03760 and BC56_RS14690 and unknown gene and BC56_RS02590 and BC56_RS03800 and BC56_RS02585 and BC56_RS06890 and BC56_RS00415 and BC56_RS02330 and BC56_RS10935 and BC56_RS00185 and BC56_RS05650 and (BC56_RS23880 or BC56_RS03705) and BC56_RS0127675 and BC56_RS03740 and BC56_RS03730 and BC56_RS05320 and BC56_RS03790 and BC56_RS03735 and BC56_RS14670 and BC56_RS07925 and BC56_RS09770 and BC56_RS22665 and BC56_RS07125 and BC56_RS12400 and BC56_RS05645 and unknown gene and BC56_RS06895 and unknown gene and BC56_RS03715 and (BC56_RS23875 or BC56_RS04030) and BC56_RS14685 and BC56_RS15065 and BC56_RS03720 and BC56_RS03770 and BC56_RS03690 and BC56_RS24545 and BC56_RS14680 and BC56_RS20070 and BC56_RS04805 and BC56_RS07130 and BC56_RS13880 and BC56_RS07420 and BC56_RS03765 and BC56_RS03700 and (BC56_RS08770 or BC56_RS02945) and BC56_RS03785 and BC56_RS03750 and BC56_RS0127925 and unknown gene and BC56_RS01600 and BC56_RS02595 and BC56_RS05315 and BC56_RS24550 and BC56_RS03775

4. RNA transcription
   => RNA transcription  (cytosol)
   Genes: BC56_RS11285 and BC56_RS07970 and unknown gene and BC56_RS10160 and (WP_000239733.1 or BC56_RS04800) and (WP_000437371.1 or BC56_RS07915) and BC56_RS00405 and unknown gene and BC56_RS24535 and unknown gene and BC56_RS03685 and (WP_001031057.1 or BC56_RS07400) and BC56_RS24530

Boundary reactions, cytosol, leaves the system: 4-Hydroxy-benzyl alcohol; 5-deoxyribose; 5-Methylthio-D-ribose; S-Adenosyl-4-methylthio-2-oxobutanoate; glycolaldehyde; Hydroquinone; Sodium; Biotin; 5-Deoxyadenosine; glycine betaine; KDO(2)-lipid IV(A) with laurate; [ThiS protein].

Boundary reactions, cytosol, both ways: 4,5-dihydroxy-2,3-pentanedione; Produced biomass; 5,6-Dimethylbenzimidazole; Sulfur; Thiocarboxy-[ThiS protein].

Boundary reactions, extracellular space, both ways: 1,5-Diaminopentane; 1-hydroxy S-ibuprofen; 1-hydroxy S-ibuprofen-glucuronide; 1-OH-midazolam-glucuronide; 1-OH-midazolam; 2-Dehydro-3-deoxy-D-gluconate; 2-Demethylmenaquinone 8; 2-hydroxy-atorvastatin-acid / ortho-hydroxy-atorvastatin acid; 2-hydroxy-atorvastatin-acyl-glucuronide; 2-hydroxy-atorvastatin-lactone / ortho-hydroxy-atorvastatin lactone; 2-hydroxy-atorvastatin-lactone-glucuronide; 2-hydroxy-S-ibuprofen; 2-hydroxy S-ibuprofen-glucuronide; 2-Oxobutanoate; 2-Hydroxycarbamazepine; 2-Hydroxy Carbamazepine Glucuronide; 2-Hydroxymetronidazole; 2-Hydroxymetronidazole Glucuronide; L-dopa; 3-hydroxy S-ibuprofen; 3-hydroxy S-ibuprofen-glucuronide; 3-methoxy-acetaminophen; 3-Hydroxycarbamazepine; 3-Hydroxy Carbamazepine Glucuronide; 3-Hydroxydesloratadine; 3-Hydroxydesloratadine Glucuronide; 3-Hydroxy N-Desethylamiodarone (3-Hydroxy_MDEA) (M8); 3-Hydroxy N-Desethylamiodarone Glucuronide (3-Hydroxy_MDEA_Glc) (M15); 3-Hydroxymorphinan; 3-Hydroxymorphinan O-Glucuronide; 4-Aminobutanoate; 4-Aminobenzoate; 4-Dehydroxytempol; 4-Dehydroxytempol 1-O-Glucuronide; 4-OH-midazolam-glucuronide; 4-Hydroxydiclofenac; 4-Hydroxydiclofenac Glucuronide; 4-Hydroxybenzyl Ketoprofen; 4-Hydroxybenzyl Ketoprofen Glucuronide; 4-Hydroxy Levamisole (M1); 4-Hydroxy Levamisole Glucuronide; 4-Hydroxymethamphetamine; 4-Hydroxymethamphetamine Glucuronide; 4-Hydroxypropanolol; 4-Hydroxypropranolol Glucuronide; 4-Hydroxytriazolam; 4-Hydroxy Triazolam Glucuronide; 4-Hydroxyvoriconazole; 4-Hydroxyvoriconazole Glucuronide; 4-OH-midazolam; 5-Aminosalicylic Acid (Mesalamine); 5-Fluorouracil; 5-Methyltetrahydrofolate; 5-Hydroxy-Sulfapyridine; 5-Hydroxy-Sulfapyridine-O-Glucuronide; 5-hydroxy-fluvastatin; 5-hydroxy-fluvastatin-glucuronide; 6-beta-OH-gliclazide; 6-beta-OH-gliclazide-glucuronide; 6-hydroxy-fluvastatin; 6-hydroxy-fluvastatin-glucuronide; 7-Aminoclonazepam; 7-beta-OH-gliclazide; 7-beta-OH-gliclazide-glucuronide; 7-Dehydrochenodeoxycholate; 3alpha,12alpha-Dihydroxy-7-oxo-5beta-cholanate; 7-hydroxy-Efavirenz; 7-hydroxy-Efavirenz Glucuronide; 8,14-Dihydroxyefavirenz; 8,14-Dihydroxyefavirenz Glucuronide; 8-hydroxy-Efavirenz; 8-hydroxy-Efavirenz Glucuronide; chenodeoxycholate; L-cysteate(1-); N-Hydroxylated Phenacetin; N-Hydroxylated Phenacetin Glucuronide; R-6-Hydroxywarfarin; R-6-Hydroxywarfarin Glucuronate; R-7-Hydroxywarfarin; R-7-Hydroxy Warfarin Glucuronate; R-8-Hydroxywarfarin; R-8-Hydroxywarfarin Glucuronate; S-4-Hydroxywarfarin; S-4-Hydroxywarfarin Glucuronate; S-6-Hydroxywarfarin; S-6-Hydroxywarfarin Glucuronate; Acetate; N-Acetyl-5-Aminosalicylic Acid; Acetyl 4-Aminobenzoylglycine; Acetyl 4-Aminobenzoylglycine Glucuronide; Acetaldehyde; N-acetyl-D-glucosamine; N-Acetylisoniazid; acetaminophen/ paracetamol; Acetaminophen Glucuronide; Acetaminophen glucuronide; Adenosine; Adenosylcobalamin; 2-Oxoglutarate; D-alanine; L-alanine; L-alanyl-L-aspartate; L-alanyl-L-glutamine; L-alanyl-L-glutamate; L-alanylglycine; L-alanyl-L-histidine; L-alanyl-L-leucine; L-alanyl-L-threonine; Allantoin; 4-Hydroxyalprazolam; 4-Hydroxyalprazolam Glucuronide; Alpha-Hydroxyalprazolam; Alpha-Hydroxyalprazolam Glucuronide; Desmethylalfentanil (AM14); Desmethylalfentanil Glucuronide (AM14 Glucuronide); AM1c (cyclosporine); AM1c-glucuronide (cyclosporine); N-(4-Hydroxyphenyl)Propanamide (AM5); N-(4-Hydroxyphenyl)Propanamide Glucuronide (AM5 Glucuronide); Desmethylnoralfentanil (AM6); Desmethylnoralfentanil Glucuronide (AM6 Glucuronide); Amiodarone; Carboxylamiodarone (M12); Carboxylamiodarone Glucuronide (M19); Amiodarone Glucuronide (M16); 4-Aminobenzoylglycine; 4-Aminobenzoylglycine Glucuronide; Oxidation Product Of M3 M6; Amantadine M6 Glucuronide; 7-Amino Nitrozepam; L-arabinose; Arbutin; L-arginine; L-asparagine; arsenite; arsenate; L-aspartate; atorvastatin-acid; atorvastatin-acyl-glucuronide / G2; atorvastatin-ether-glucuronide -G1; atorvastatin-lactone; atorvastatin-lactone-ether-glucuronide / G3; (Bis-(P-Hydroxyphenyl)-Pyridyl-2-Methane; Bis-(P-Hydroxy-Phenyl)-Pyridyl-2-Methane Glucuronide; BILR 355; BILR M10; BILR M12; BILR M14; BILR M15; BILR M16.

Boundary reactions, extracellular space, both ways: BILR M7; Bosentan; Bosentan Glucuronide; Biotin; butanesulfonate; benzoate; Benzoic Acid Glucuronide; Benzamide; calcium(2+); S-carboxy ibuprofen; S-carboxy ibuprofen glucuronide; Cob(I)alamin; Cob(II)alamin; Carbamazepine; Carbamazepine Glucuronide; Cadmium; CD6168; CD6168 Glucuronide; L-cysteinylglycine; Chloramphenicol; Chloramphenicol 3-Glucuronide; Choline; Cholate; Citrate; Chloride; Celecoxib; Carboxycelecoxib; Carboxycelecoxib Glucuronide; Celecoxib Glucuronide; Clopidogrel Carboxylic Acid; Clopidogrel Acyl-Beta-D-Glucuronide; Carbon dioxide; Co2+; L-Carnitine; cerivastatin-M1; cerivastatin-M23; cytosine; crotonobetaine; Cu2+; cerivastatin-M1-glucuronide; cerivastatin-M23-glucuronide; Cyanate; Cytidine; Clonazepam; Deaminated Amiodarone (M5); Deaminated Amiodarone Glucuronide (M14); 2-deoxyadenosine; Diclofenac; Diclofenac Acyl Glucuronide; deoxycholic acid; Deoxycytidine; Di-N-Desethylamiodarone (DDEA); Di-N-Desethylamiodarone Glucuronide Conjugate (DDEA_Glc); Desmethylastemizole; Desmethylastemozole Glucuronide; Gemcitabine; 2,2-Difluorodeoxyuridine; glycochenodeoxycholate; Deoxyguanosine; 2,3-dihydroxicinnamic acid; 3-(2,3-Dihydroxyphenyl)propanoate; Digoxin; Digoxin 16-Glucuronide; Deoxyinosine; Deleobuvir; Deleobuvir Glucuronide; Dimethylamine; Dimethyl sulfide; Dimethyl sulfoxide; 5-O-Desmethyl Donepezil; 6-O-Desmethyldonepezil; Donepezil Metabolite M11; Donepezil Metabolite M12; Donepezil Metabolite M13; Donepezil Metabolite M14; Donepezil Metabolite M9; Etravarine Dihydroxylated (M4, M5, M6); Etravarine Dihydroxylated Glucuronide; Dihydroxyvoriconazole; Dihydroxyvoriconazole Glucuronide; Dopamine; 2-deoxy-D-ribose; Deoxyuridine; Dextrorphan; Dextrorphan O-Glucuronide; Efavirenz; Efavirenz Glucuronide; Eltrombopag; Eltrombopag Glucuronide (M2); Eltrombopag M3 (Glucuronide Conjugate); Eltrombopag M4 (Glucuronide Conjugate); Estradiol c; 17beta-estradiol 3-glucosiduronic acid; Estriol c; 16-Glucuronide-estriol; Estrone cytosol; estrone 3-glucosiduronic acid; Ethanolamine; ethanesulfonate; Ethanol; Ezetimibe; Ezetimibe Glucuronide; formaldehyde; 5-Fluorocytosine; Fe2+; Fe3+; Ferrichrome; Folate; Formate; D-Fructose; D-Fructuronate; L-Fucose 1-phosphate; Fumarate; fluvastatin; fluvstatin-glucuronide; des-isopropyl-dihydro-fluvastatin-tetranor; des-isopropyl-dihydro-fluvastatin-tetranor-glucuronide; D-Glucose 6-phosphate; D-Galactose; D-Galactarate; D-Galactonate; galactitol; D-Galacturonate; D-Glucosamine; gamma-butyrobetaine; glycocholate; glucuronide-conjugate of 3-methoxy-acetaminophen; D-glucose; D-gluconate; D-glucarate(2-); D-glucuronate; L-glutamine; Galantamine; Galantamine Glucuronide; L-glutamate; Glycine; Glycyl-L-asparagine; Glycyl-L-aspartate; glycine betaine; Glycerol 3-phosphate; Gly-Cys; Glycyl-L-glutamine; Glycyl-L-glutamate; Glycylleucine; Glycyl-L-methionine; Glycylphenylalanine; Glycylproline; Glycyl-L-tyrosine; Gemfibrozil; Gemfibrozil 1-O-Beta-Glucuronide.

Boundary reactions, extracellular space, both ways: Gemfibrozil M1 (4-Ring Hydroxylated Metabolite); Gemfibrozil M2 (Benzyl Alcohol Metabolite); Gemfibrozil M3 (Benzoic Acid Metabolite); M3 Glucuronide; M2 Glucuronide; M1 Glucuronide; Guanosine; glucuronide-thiomethyl-acetaminophen conjugate; proton; Hydrogen; Water; Hexadecanoate (n-C16:0); hexanesulfonate; Hg2+; L-histidine; Hesperetin; Hesperetin 3,7-Diglucuronide; Hesperetin 3-O-Glucuronide (Aglycone Of Hesperidin); Hesperetin 3-O-Sulfate; Hesperetin 3-O-Glucuronide 7-Sulfate; Hesperetin 7-O-Glucuronide (Aglycone Of Hesperidin); Hesperetin 7-O-Sulfate; Hesperetin 7-O-Glucuronide 3-Sulfate; Hypoxanthine; ibuprofen-S; ibuprofen acyl glucuronide; L-Idonate; L-isoleucine; Indomethacin; Indomethacin Glucuronide; indole-3-acetate; Indole; Inosine; Indinavir; Indanyl Glucuronide M1; Isethionic acid; Isoniazid; Isosorbide 5-Mononitrate; Isosorbide 5-Mononitrate 2-Beta-D-Glucuronide; potassium; Ketoprofen (2-(3-Benzoylphenyl)Propionic Acid); Ketoprofen Glucuronide; D-lactate; L-lactate; Lactulose; Lactose; L-leucine; Losartan-E3174/ losartan-M6; Losartan; Losartan-N1-glucuronide; Losartan-M4 (glucuronide derivative); Losartan-N2-glucuronide / Losartan-M7; L-lysine; L-malate; Maltose; Maltohexaose; maltotriose; D-Mannose; D-Mannose 6-phosphate; mannotriose (beta-1,4); Midazolam; Midazolam Glucuronide; Midazolam-Glucuronide; Melibiose; methanol; D-Methionine; L-methionine; L-methionyl-L-alanine; L-methionine-R-sulfoxide; L-Methionine Sulfoxide; magnesium; Misonidazole; Misonidazole Glucuronide; Mn2+; D-Mannitol; 3-(n-Morpholino)Propanesulfonic Acid; Menaquinone 7; Menaquinone 8; Morphine; Morphine 3-Glucuronide; Morphine 6-Glucuronide; methanesulfonate; Metronidazole; Metronidazole Beta-D-Glucuronide; Sodium; Nicotinate; Nicotinamide; Nitrosochloramphenicol; Ammonium; NMN; Nitrite; Nitrate; Nisoldipine (M5); Nisoldipine (M5) Glucuronide; Norverapamil; Norverapamil Glucuronide; Nitrazepam, Benzalin, Neozepam; O2; octadecanoate (n-C18:0); O-Desmethylepigalantamine; O-Desmethylepigalantamine Glucuronide; O-Desmethylgalantamine; O-Desmethylgalantamine Glucuronide; Etravarine Monohydroxylated (M1, M2, M3); Etravarine Monohydroxylated Glucuronide (M7); P-Hydroxyphenobarbital; Phenobarbital O-Glucuronide; Ornithine; oxalate(2-); phenylacetate; Lead; p-Cresol; L-phenylalanine; Protoheme; p-hydroxyphenylpropionic acid; 3-(3-Hydroxyphenyl)Propionate Glucuronide; Phenacetin Glucuronide; hydrogenphosphate; Pimelate; (R)-Pantothenate; Propionate; Diphosphate; Phenylpropanoate; L-proline; Probenecid; Probenecid Acyl Beta-D-Glucuronide; Prontosil; Prontosil Glucuronide; Propranolol; Propranolol Glucuronide; Paroxetine Mi; Paroxetine Mii; Paroxetine Mii Glucuronide; Paroxetine Mi Glucuronide; Putrescine; pitavastatin; pitavastatin-glucuronide; pravastatin; pravastatin glucuronide; Pyridoxamine; Pyridoxal; Pyridoxine; R406; Lactam N-Glucuronide Of R406; R529; Glucuronide R529; R788 (Fostamatinib); Regorafenib; regorafenib-N-ß-glucuronide; Repaglinide.

Boundary reactions, extracellular space, both ways: Repaglinide Acyl-Beta-D-Glucuronide; D-ribose; Riboflavin; SKF 104557 (N-Despropyl Ropinirole); SKF 104557 Carbamyl Glucuronide; SKF 96990; SKF 96990 Glucuronide; Hydroxy Ropinirole; SKF 89124 Glucuronide; rosuvastatin; rosuvastatin-glucuronide; Salicin; Sb-611855 (Intermediate Of M3); Sb_Y (Intermediate Of M4); D-glucitol; SCH 488128; SCH 57871; SCH 57871 Glucuronide; selenate; selenite; D-serine; L-serine; Nw 1689 (N-Dealkylated Safinamide); Nw 1689 Acyl Glucuronide; Sulfathiazole; Sulfathiazole Glucuronide; Siroheme; simvastatin-acyl-glucuronide; 2-Sulfamoylacetylphenol; 2-Sulfamoylacetylphenol Glucuronide; simvastatin dihydroxy acid form; SN-38; SN38 glucuronide; sulfate; Spermidine; Sulfinpyrazone; Sulfinpyrazone Glucuronide; Sulfinpyrazone Sulfone; Sulfinpyrazone Sulfone Glucuronide; Sitagliptin; Sitagliptin M3 (Ether Glucuronide Conjugate Of A Hydroxylated Derivative); Sitagliptin M4 (N-Carbomyl Glucuronide Conjugate); Succinate; Sucrose; sulfoacetate; D-Tagaturonate; N-(2-Methyl-3-Chlorophenyl)-Anthranilic Acid; Taurine; taurocholate; taurochenodeoxycholate; Taurodeoxycholic acid; Troglitazone; Troglitazone Glucuronide; 5,6,7,8-Tetrahydrofolate; Thiamin; L-threonine; thiomethyl-sulphoxide-conjugate-acetaminophen; Thymidine; Tolfenamic Acid; Tolfenamic Acid 1A; Tolfenamic Acid 1B; Tolfenamic Acid 1X; Tolfenamic Acid 2; Tolfenamic Acid 2A; Tolfenamic Acid 3; Tolfenamic Acid 4; N-(2-Hydroxymethyl-3-Chlorophenyl)-Anthranilic Acid; N-(2-Hydroxymethyl-3-Chloro-4-Hydroxyphenyl)-Anthranilic Acid; N-(2-Formyl-3-Chlorophenyl) Anthranilic Acid; N-(2-Methyl-3- Chloro-4-Hydroxyphenyl)-Anthranilic Acid; Tolfenamic Acid M4A; N-(2-Methyl-3-Chloro-5-Hydroxyphenyl)-Anthranilic Acid; Tolfenamic Acid M5A; Tolfenamic Acid M5B; N-(2-Carboxy-3-Chlorophenyl)-Anthranilic Acid; N-(2-Methyl-3-Chloro-4-Metoxyphenyl)-Anthranilic Acid; Telmisartan; Telmisartan Glucuronide; trimethylamine; thiomethyl-conjugate-acetaminophen; Trimethylamine N-oxide; Tolcapone; Tolcapone N-Acetyl Amino Metabolite; Tolcapone N-Acetyl Amino Glucuronide; Tolcapone Amine Derivative; Tolcapone Amine Glucuronide; Tolcapone 3-Beta-D-Glucuronide; Tempol 1-O-Glucuronide And 4-O-Glucoside; Tempol 4-O-Glucoside; Tempol 4-O-Glucuronide; Tempol Hydroxylamine; Trehalose; L-tryptophan; thiomethyl-sulphoxide-acetaminophen-glucuronide; thiosulfate(2-); tetradecanoate (n-C14:0); L-tyrosine; uracil; Uridine; L-valine; Xanthine; aldehydo-D-xylose; Zinc.